One subsystem of 59842.0 (lanl/friendlyNets), a genome-scale metabolic model of Paenibacillus chondroitinus: 5 reactions and 7 genes.
The model file names no subsystems; reactions are grouped by the subsystem or pathway that their identifiers have in BiGG, VMH, KEGG or MetaCyc, so a group may be only a fragment of its pathway.

1. 1D-myo-Inositol 1-phosphate phosphohydrolase, EC 3.1.3.25
   Inositol 1-phosphate + H2O => L-Inositol + Phosphate  (cytosol)
   Genes: WP_127456362.1 or WP_127455091.1

2. ATP:5-dehydro-2-deoxy-D-gluconate 6-phosphotransferase, EC 2.7.1.92
   5-Dehydro-2-deoxy-D-gluconate + ATP => DKHP + ADP + H+  (cytosol)
   Genes: WP_127450230.1

3. 5-Deoxy-glucuranate isomerase, EC 5.3.1.-
   5-Deoxy glucuronic acid <=> DKH  (cytosol)
   Genes: WP_127450223.1

4. 1D-myo-Inositol 4-phosphate phosphohydrolase, EC 3.1.3.25
   Inositol 4-phosphate + H2O => Phosphate + L-Inositol  (cytosol)
   Genes: WP_127456362.1 or WP_127455091.1

5. 2,4,6/3,5-Pentahydroxycyclohexanone hydro-lyase, EC 4.2.1.44
   2-Inosose => DKDI + H2O  (cytosol)
   Genes: WP_127449568.1 or WP_127454841.1 or WP_127450232.1

Genes: WP_127456362.1, WP_127455091.1, WP_127450230.1, WP_127450223.1, WP_127449568.1, WP_127454841.1, WP_127450232.1

Subsystem: Inositol phosphate metabolism